filtered-Reactions.tbl (DriesClose/Validation-PaRMMoSaHN): L-phenylalanine degradation II (anaerobic)
Organism: an organism or community that the file does not name
5 reactions and 4 genes.

1. L-Tryptophan:2-oxoglutarate aminotransferase (rxn00483_c0), EC 2.6.1.1, 2.6.1.57, 2.6.1.27
   2-Oxoglutarate + L-Tryptophan ⇌ L-Glutamate + Indolepyruvate  (cytosol)
   Genes: MAHDIM_00625 or MAHDIM_01400 or MAHDIM_10410

2. L-Phenylalanine:2-oxoglutarate aminotransferase (rxn00493_c0), EC 2.6.1.1, 2.6.1.57, 2.6.1.27
   2-Oxoglutarate + L-Phenylalanine ⇌ L-Glutamate + Phenylpyruvate  (cytosol)
   Genes: MAHDIM_00625 or MAHDIM_01400 or MAHDIM_10410

3. 5-Hydroxy-L-tryptophan:2-oxoglutarate aminotransferase (rxn01947_c0), EC 2.6.1.1, 2.6.1.57, 2.6.1.27
   2-Oxoglutarate + 5-Hydroxy-L-tryptophan ⇌ L-Glutamate + 5-Hydroxyindolepyruvate  (cytosol)
   Genes: MAHDIM_00625 or MAHDIM_01400 or MAHDIM_10410

4. phenylpyruvate carboxy-lyase (phenylacetaldehyde-forming) (rxn01003_c0), EC 4.1.1.43
   H+ + Phenylpyruvate → CO2 + alpha-Tolualdehyde  (cytosol)
   Genes: MAHDIM_00665

5. 3-(indol-3-yl)pyruvate carboxy-lyase [(2-indol-3-yl)acetaldehyde-forming] (rxn01450_c0), EC 4.1.1.43
   H+ + Indolepyruvate → CO2 + Indoleacetaldehyde  (cytosol)
   Genes: MAHDIM_00665